Pathway: Citrate cycle (TCA cycle) - Helicobacter pylori India7
KEGG pathway hpn00020
Organism: Helicobacter pylori India7 (Prokaryotes > Bacteria > Campylobacterota > Helicobacter)
The steps and any description are KEGG's general ones. This genome's genes are matched to them by orthology.
Class: Metabolism > Carbohydrate metabolism

The citrate cycle (TCA cycle, Krebs cycle) is an important aerobic pathway for the final steps of the oxidation of carbohydrates and fatty acids. The cycle starts with acetyl-CoA, the activated form of acetate, derived from glycolysis and pyruvate oxidation for carbohydrates and from beta oxidation of fatty acids. The two-carbon acetyl group in acetyl-CoA is transferred to the four-carbon compound of oxaloacetate to form the six-carbon compound of citrate. In a series of reactions two carbons in citrate are oxidized to CO2 and the reaction pathway supplies NADH for use in the oxidative phosphorylation and other metabolic processes. The pathway also supplies important precursor metabolites including 2-oxoglutarate. At the end of the cycle the remaining four-carbon part is transformed back to oxaloacetate. According to the genome sequence data, many organisms seem to lack genes for the full cycle, but contain genes for specific segments.

Citrate cycle, first carbon oxidation, oxaloacetate => 2-oxoglutarate (module M00010, complete in this genome)
(1) Oxaloacetate + Acetyl-CoA <=> Citrate. Citrate + CoA <=> Acetyl-CoA + H2O + Oxaloacetate (R00351, EC 2.3.3.1). Catalysed by citrate synthase: gltA (HPIN_00115).
(2) Citrate <=> Isocitrate. Citrate <=> cis-Aconitate + H2O (R01325, EC 4.2.1.3). Catalysed by aconitate hydratase 2 / 2-methylisocitrate dehydratase: HPIN_02700. Then: Isocitrate <=> cis-Aconitate + H2O (R01900, EC 4.2.1.3). Catalysed by aconitate hydratase 2 / 2-methylisocitrate dehydratase: HPIN_02700. Alternatively: Citrate <=> Isocitrate (R01324, EC 4.2.1.3). Catalysed by aconitate hydratase 2 / 2-methylisocitrate dehydratase: HPIN_02700.
(3) Isocitrate => 2-Oxoglutarate. Isocitrate + NADP+ <=> Oxalosuccinate + NADPH + H+ (R01899, EC 1.1.1.42). Catalysed by isocitrate dehydrogenase: HPIN_00120. Then: Oxalosuccinate <=> 2-Oxoglutarate + CO2 (R00268, EC 1.1.1.42). Catalysed by isocitrate dehydrogenase: HPIN_00120. Alternatively: Isocitrate + NADP+ <=> 2-Oxoglutarate + CO2 + NADPH + H+ (R00267, EC 1.1.1.42). Catalysed by isocitrate dehydrogenase: HPIN_00120.

Citrate cycle (TCA cycle, Krebs cycle) (module M00009, partly present)
(1) Acetyl-CoA + Oxaloacetate <=> Citrate. Reaction R00351 (gltA), as in step 1 of module M00010.
(2) Citrate <=> Isocitrate. Reaction R01325 (HPIN_02700), as in step 2 of module M00010. Then: Reaction R01900 (HPIN_02700), as in step 2 of module M00010. Alternatively: Reaction R01324 (HPIN_02700), as in step 2 of module M00010.
(3) Isocitrate => 2-Oxoglutarate. Reaction R01899 (HPIN_00120), as in step 3 of module M00010. Then: Reaction R00268 (HPIN_00120), as in step 3 of module M00010. Alternatively: Reaction R00267 (HPIN_00120), as in step 3 of module M00010.
(4) 2-Oxoglutarate + Enzyme N6-(lipoyl)lysine => [Dihydrolipoyllysine-residue succinyltransferase] S-succinyldihydrolipoyllysine. Reaction R00621 then R03316 or R01700. No gene is listed for this step.
(5) [Dihydrolipoyllysine-residue succinyltransferase] S-succinyldihydrolipoyllysine <=> Succinyl-CoA + Enzyme N6-(dihydrolipoyl)lysine. Reaction R02570. No gene is listed for this step.
(6) Enzyme N6-(dihydrolipoyl)lysine <=> Enzyme N6-(lipoyl)lysine. Reaction R07618. No gene is listed for this step.
Alternative to steps 4-5: 2-Oxoglutarate <=> Succinyl-CoA. 2 Reduced ferredoxin + Succinyl-CoA + CO2 + 2 H+ <=> 2 Oxidized ferredoxin + 2-Oxoglutarate + CoA (R01197, EC 1.2.7.11, 1.2.7.3). Catalysed by 2-oxoglutarate/2-oxoacid ferredoxin oxidoreductase subunit alpha: oorA (HPIN_03920); 2-oxoglutarate/2-oxoacid ferredoxin oxidoreductase subunit beta: oorB (HPIN_03915); 2-oxoglutarate ferredoxin oxidoreductase subunit delta: oorD (HPIN_03925); 2-oxoglutarate ferredoxin oxidoreductase subunit gamma: oorC (HPIN_03910).
(7) Succinyl-CoA <=> Succinate. Reaction R00405 or R00432 or R00727 or R10343. No gene is listed for this step.
(8) Succinate <=> Fumarate. Quinone + Succinate <=> Hydroquinone + Fumarate (R02164, EC 1.3.5.1). Catalysed by succinate dehydrogenase flavoprotein subunit: HPIN_06180; succinate dehydrogenase iron-sulfur subunit: frdB (HPIN_06185); succinate dehydrogenase subunit C: HPIN_06175.
(9) Fumarate <=> (S)-Malate. (S)-Malate <=> Fumarate + H2O (R01082, EC 4.2.1.2). Catalysed by fumarate hydratase, class II: fumC (HPIN_06970).
(10) (S)-Malate => Oxaloacetate. (S)-Malate + Quinone <=> Oxaloacetate + Hydroquinone (R00361, EC 1.1.5.4). Catalysed by malate dehydrogenase (quinone): HPIN_00405.

Further reactions
Pyruvate <=> Acetyl-CoA. 2 Reduced ferredoxin + Acetyl-CoA + CO2 + 2 H+ <=> 2 Oxidized ferredoxin + Pyruvate + CoA (R01196, EC 1.2.7.1, 1.2.7.11). Catalysed by pyruvate ferredoxin oxidoreductase gamma subunit: HPIN_05475; 2-oxoglutarate/2-oxoacid ferredoxin oxidoreductase subunit alpha: oorA; 2-oxoglutarate/2-oxoacid ferredoxin oxidoreductase subunit beta: oorB.

Compounds on the reference map, across all species
Pyruvate; Acetyl-CoA; 2-Oxoglutarate; Oxaloacetate; Succinate; Thiamin diphosphate; Phosphoenolpyruvate; Succinyl-CoA; Fumarate; (S)-Malate; Citrate; Isocitrate; cis-Aconitate; 2-(alpha-Hydroxyethyl)thiamine diphosphate; Oxalosuccinate; 3-Carboxy-1-hydroxypropyl-ThPP; Enzyme N6-(lipoyl)lysine; Enzyme N6-(dihydrolipoyl)lysine; [Dihydrolipoyllysine-residue succinyltransferase] S-succinyldihydrolipoyllysine; [Dihydrolipoyllysine-residue acetyltransferase] S-acetyldihydrolipoyllysine

Modules complete in this genome
Citrate cycle, first carbon oxidation, oxaloacetate => 2-oxoglutarate (M00010)
Pyruvate oxidation, pyruvate => acetyl-CoA (M00307)

Related pathways
Glycolysis / Gluconeogenesis; Fatty acid biosynthesis; Fatty acid degradation; Oxidative phosphorylation; Arginine biosynthesis; Alanine, aspartate and glutamate metabolism; Valine, leucine and isoleucine degradation; D-Amino acid metabolism; Glyoxylate and dicarboxylate metabolism
